P2_F2 (Mvgnu/glyclact): Transport, extracellular
Organism: an organism or community that the file does not name
28 reactions and 18 genes.
The model file names no subsystems; reactions are grouped by the subsystem or pathway that their identifiers have in BiGG, VMH, KEGG or MetaCyc, so a group may be only a fragment of its pathway.

1. Acetaldehyde reversible transport (ACALDt)
   Acetaldehyde [extracellular space] <=> Acetaldehyde [cytosol]
   Genes: none (spontaneous)

2. 2 oxoglutarate reversible transport via symport (AKGt2r)
   2-Oxoglutarate [extracellular space] + H+ [extracellular space] => 2-Oxoglutarate [cytosol] + H+ [cytosol]
   Genes: GBIGEBHN_00061 or GBIGEBHN_04290

3. ARGtiDF (ARGt5r)
   L-Arginine [extracellular space] <=> L-Arginine [cytosol]
   Genes: GBIGEBHN_00280

4. L cysteine reversible transport via proton symport (CYSt2r)
   L-Cysteine [extracellular space] + H+ [extracellular space] => L-Cysteine [cytosol] + H+ [cytosol]
   Genes: GBIGEBHN_01354

5. Deoxyribose transport via ABC system (DRIBabc)
   ATP [cytosol] + Deoxyribose [extracellular space] + H2O [cytosol] => ADP [cytosol] + Deoxyribose [cytosol] + H+ [cytosol] + Phosphate [cytosol]
   Genes: GBIGEBHN_00795 and GBIGEBHN_00796 and GBIGEBHN_00797

6. Iron  II  transport (FE2t)
   Fe2+ [extracellular space] => Fe2+ [cytosol]
   Genes: GBIGEBHN_00699

7. Fructose transport via PEP:Pyr PTS (f6p generating) (FRUpts2)
   D-Fructose [extracellular space] + Phosphoenolpyruvate [cytosol] => D-Fructose 6-phosphate [cytosol] + Pyruvate [cytosol]
   Genes: GBIGEBHN_02273

8. Fumarate transport via proton symport (2 H) (FUMt2_2)
   Fumarate [extracellular space] + 2 H+ [extracellular space] => Fumarate [cytosol] + 2 H+ [cytosol]
   Genes: GBIGEBHN_01011

9. D-glucose transport in via proton symport (GLCt2)
   D-Glucose [extracellular space] + H+ [extracellular space] => D-Glucose [cytosol] + H+ [cytosol]
   Genes: GBIGEBHN_00535

10. Guanine transport (GUAt)
   Guanine [extracellular space] <=> Guanine [cytosol]
   Genes: GBIGEBHN_03152

11. Potassium reversible transport  via proton symport (Kt2r)
   H+ [extracellular space] + Potassium [extracellular space] => H+ [cytosol] + Potassium [cytosol]
   Genes: GBIGEBHN_00252

12. LYStiDF (LYSt5r)
   L-Lysine [extracellular space] <=> L-Lysine [cytosol]
   Genes: GBIGEBHN_00280

13. L lactate reversible transport via proton symport (L_LACt2r)
   H+ [extracellular space] + L-Lactate [extracellular space] => H+ [cytosol] + L-Lactate [cytosol]
   Genes: GBIGEBHN_01019

14. Malate transport via proton symport (2 H) (MALt2_2)
   2 H+ [extracellular space] + L-Malate [extracellular space] => 2 H+ [cytosol] + L-Malate [cytosol]
   Genes: GBIGEBHN_01011

15. Sodium proton antiporter  HNA is 11 (NAt3_1)
   H+ [extracellular space] + Sodium [cytosol] => H+ [cytosol] + Sodium [extracellular space]
   Genes: GBIGEBHN_01740

16. Ornithine transport via diffusion (ORNt)
   Ornithine [extracellular space] <=> Ornithine [cytosol]
   Genes: GBIGEBHN_00280

17. L proline reversible transport via proton symport (PROt2r)
   H+ [extracellular space] + L-Proline [extracellular space] => H+ [cytosol] + L-Proline [cytosol]
   Genes: GBIGEBHN_03307

18. Pyruvate transport in via proton symport (PYRt2)
   H+ [extracellular space] + Pyruvate [extracellular space] => H+ [cytosol] + Pyruvate [cytosol]
   Genes: GBIGEBHN_03355

19. Spermidine transport in via proton antiport (SPMDt3i)
   H+ [extracellular space] + Spermidine [cytosol] => H+ [cytosol] + Spermidine [extracellular space]
   Genes: GBIGEBHN_02697

20. Thymine reversible transport via facilated diffusion (THYMt)
   Thymine [extracellular space] <=> Thymine [cytosol]
   Genes: GBIGEBHN_03152

21. Uracil transport via facilated diffusion (URAt)
   Uracil [extracellular space] <=> Uracil [cytosol]
   Genes: GBIGEBHN_03152

Boundary reactions, extracellular space, both ways: D Arabinose; Octadecenoate (n-C18:1); Protoheme; Pyridoxine; D-Xylose.

Boundary reactions, cytosol, both ways: 4-Aminobutanal; Phenylacetaldehyde.

Genes: GBIGEBHN_00061, GBIGEBHN_04290, GBIGEBHN_00280, GBIGEBHN_01354, GBIGEBHN_00795, GBIGEBHN_00796, GBIGEBHN_00797, GBIGEBHN_00699, GBIGEBHN_02273, GBIGEBHN_01011, GBIGEBHN_00535, GBIGEBHN_03152, GBIGEBHN_00252, GBIGEBHN_01019, GBIGEBHN_01740, GBIGEBHN_03307, GBIGEBHN_03355, GBIGEBHN_02697